BiGGr 562_45686: Arginine and proline metabolism
Organism: Escherichia coli (genome 562.45686)
38 reactions and 37 genes.
The model file names no subsystems; reactions are grouped by the subsystem or pathway that their identifiers have in BiGG, VMH, KEGG or MetaCyc, so a group may be only a fragment of its pathway.

reaction | equation | compartment | EC | gene rule | PMID
acetylornithine deacetylase | N(2)-acetyl-L-ornithine + water → acetate + L-ornithinium(1+) | cytosol | 3.5.1.14, 3.5.1.16 | BEMMPKNA_04137 | -
ornithine carbamoyltransferase | carbamoyl phosphate(2-) + L-ornithinium(1+) ⇌ L-citrulline + hydron + hydrogenphosphate | cytosol | - | BEMMPKNA_03822 or BEMMPKNA_03822 | -
argininosuccinate synthase | L-aspartate(1-) + ATP(4-) + L-citrulline → adenosine 5'-monophosphate(2-) + (N(omega)-L-arginino)succinate(1-) + hydron + diphosphate(3-) | cytosol | 6.3.4.5 | BEMMPKNA_00558 | -
argininosuccinate lyase | (N(omega)-L-arginino)succinate(1-) ⇌ L-argininium(1+) + fumarate(2-) | cytosol | 4.3.2.1 | BEMMPKNA_04134 | -
arginine decarboxylase | L-argininium(1+) + hydron → agmatinium(2+) + carbon dioxide | cytosol | 4.1.1.19 | BEMMPKNA_03964 | -
agmatinase | agmatinium(2+) + water → 1,4-butanediammonium + carbamimidic acid | cytosol | 3.5.3.11 | BEMMPKNA_00779 | -
Putrescine Transaminase | 2-oxoglutarate(2-) + 1,4-butanediammonium → 4-ammoniobutanal + L-glutamate(1-) | cytosol | 2.6.1.29, 2.6.1.82 | BEMMPKNA_00658 | -
Aminobutyraldehyde dehydrogenase | 4-ammoniobutanal + water + NAD(1-) → gamma-aminobutyric acid + 2 hydron + NADH(2-) | cytosol | 1.2.1.-, 1.2.1.19, 1.2.1.3 | BEMMPKNA_02297 | -
4-aminobutyrate transaminase | gamma-aminobutyric acid + 2-oxoglutarate(2-) → L-glutamate(1-) + 4-oxobutanoate | cytosol | 2.6.1.19 | BEMMPKNA_02408 | -
acetylornithine transaminase | N(2)-acetyl-L-ornithine + 2-oxoglutarate(2-) ⇌ 2-acetamido-5-oxopentanoate + L-glutamate(1-) | cytosol | 2.6.1.11 | BEMMPKNA_01973 or BEMMPKNA_00365 or BEMMPKNA_02408 | -
N-acetyl-g-glutamyl-phosphate reductase | 2-acetamido-5-oxopentanoate + NADP(3-) + hydrogenphosphate ⇌ N-acetyl-L-gamma-glutamyl phosphate(3-) + hydron + NADPH(4-) | cytosol | 1.2.1.38 | BEMMPKNA_04136 | -
glutamate-5-semialdehyde dehydrogenase | L-gamma-glutamyl phosphate(2-) + hydron + NADPH(4-) → L-glutamic 5-semialdehyde zwitterion + NADP(3-) + hydrogenphosphate | cytosol | 1.2.1.41 | BEMMPKNA_03447 | -
L-glutamate 5-semialdehyde dehydratase (spontaneous) | L-glutamic 5-semialdehyde zwitterion → (S)-1-pyrroline-5-carboxylate + water + hydron | cytosol | - | none (spontaneous) | -
adenosylmethionine decarboxylase | (S)-S-adenosyl-L-methionine + hydron → S-adenosylmethioninaminium + carbon dioxide | cytosol | 4.1.1.50 | BEMMPKNA_03579 | -
spermidine synthase | S-adenosylmethioninaminium + 1,4-butanediammonium → 5'-S-methyl-5'-thioadenosine + hydron + spermidine(3+) | cytosol | 2.5.1.16 | BEMMPKNA_03578 | -
methylthioadenosine nucleosidase | 5'-S-methyl-5'-thioadenosine + water → S-methyl-5-thio-D-ribofuranose + adenine | cytosol | 3.2.2.16, 3.2.2.9 | BEMMPKNA_03544 | -
pyrroline-5-carboxylate reductase | (S)-1-pyrroline-5-carboxylate + 2 hydron + NADPH(4-) → NADP(3-) + L-proline | cytosol | 1.5.1.2 | BEMMPKNA_03324 | -
succinate-semialdehyde dehydrogenase (NADP) | water + NADP(3-) + 4-oxobutanoate → 2 hydron + NADPH(4-) + succinate(2-) | cytosol | 1.2.1.16, 1.2.1.79 | BEMMPKNA_02213 | -
Succinylarginine dihydrolase | 2 water + 2 hydron + N(2)-(3-carboxylatopropionyl)-L-arginine(1-) → carbon dioxide + 2 ammonium + N(2)-succinyl-L-ornithinate(1-) | cytosol | 3.5.3.23 | BEMMPKNA_01976 | -
Succinylornithine transaminase | 2-oxoglutarate(2-) + N(2)-succinyl-L-ornithinate(1-) → L-glutamate(1-) + N-succinyl-L-glutamic 5-semialdehyde(2-) | cytosol | 2.6.1.81 | BEMMPKNA_01973 | -
glutamate 5-kinase | ATP(4-) + L-glutamate(1-) → ADP(3-) + L-gamma-glutamyl phosphate(2-) | cytosol | 2.7.2.11 | BEMMPKNA_03448 | -
N-acetylglutamate synthase | acetyl-CoA(4-) + L-glutamate(1-) → N-acetyl-L-glutamate(2-) + coenzyme A(4-) + hydron | cytosol | 2.3.1.1 | BEMMPKNA_00867 | -
acetylglutamate kinase | N-acetyl-L-glutamate(2-) + ATP(4-) → N-acetyl-L-gamma-glutamyl phosphate(3-) + ADP(3-) | cytosol | 2.7.2.8 | BEMMPKNA_04135 | -
Ornithine Decarboxylase | hydron + L-ornithinium(1+) → carbon dioxide + 1,4-butanediammonium | cytosol | 4.1.1.17 | BEMMPKNA_00753 or BEMMPKNA_03048 | -
Succinylglutamic semialdehyde dehydrogenase | water + NAD(1-) + N-succinyl-L-glutamic 5-semialdehyde(2-) → 2 hydron + NADH(2-) + N-(3-carboxylatopropanoyl)-L-glutamate(3-) | cytosol | 1.2.1.71 | BEMMPKNA_01975 | -
Succinylglutamate desuccinylase | water + N-(3-carboxylatopropanoyl)-L-glutamate(3-) → L-glutamate(1-) + succinate(2-) | cytosol | 3.5.1.96 | BEMMPKNA_01977 | -
Proline dehydrogenase (q8) | L-proline + ubiquinone-8 → (S)-1-pyrroline-5-carboxylate + hydron + ubiquinol-8 | cytosol | - | BEMMPKNA_02673 | -
1-pyrroline-5-carboxylate dehydrogenase | (S)-1-pyrroline-5-carboxylate + 2 water + NAD(1-) → L-glutamate(1-) + hydron + NADH(2-) | cytosol | 1.2.1.88, 1.5.1.12 | BEMMPKNA_02673 | -
Glutathionylspermidine synthetase | ATP(4-) + glutathionate(1-) + spermidine(3+) → ADP(3-) + glutathionylspermidinium(2+) + hydron + hydrogenphosphate | cytosol | 6.3.1.8, 6.3.1.9 | BEMMPKNA_00736 | -
Glutathionylspermidine amidase | glutathionylspermidinium(2+) + water → glutathionate(1-) + spermidine(3+) | cytosol | 3.5.1.-, 3.5.1.78 | BEMMPKNA_00736 | -
Spermidine acetyltransferase | acetyl-CoA(4-) + spermidine(3+) → N(1)-acetylspermidinium(2+) + coenzyme A(4-) + hydron | cytosol | 2.3.1.57 | BEMMPKNA_02142 | -
Spermidine acetyltransferase (N8) | acetyl-CoA(4-) + spermidine(3+) → coenzyme A(4-) + hydron + N(8)-acetylspermidinium(2+) | cytosol | 2.3.1.57, 2.6.1.29 | BEMMPKNA_02142 | -
aminopropylcadaverine synthase | cadaverine(2+) + S-adenosylmethioninaminium → 5'-S-methyl-5'-thioadenosine + hydron + aminopropylcadaverine(3+) | cytosol | 2.5.1, 2.5.1.16 | BEMMPKNA_03578 | -
succinate-semialdehyde dehydrogenase (NAD) | water + NAD(1-) + 4-oxobutanoate → 2 hydron + NADH(2-) + succinate(2-) | cytosol | 1.2.1.16, 1.2.1.24 | BEMMPKNA_02213 | -
Arginine succinyltransferase | L-argininium(1+) + succinyl-CoA(5-) → coenzyme A(4-) + hydron + N(2)-(3-carboxylatopropionyl)-L-arginine(1-) | cytosol | 2.3.1.109 | BEMMPKNA_01974 | -
carbamoyl-phosphate synthase (glutamine-hydrolysing) | 2 ATP(4-) + L-glutamine + water + hydrogencarbonate → 2 ADP(3-) + carbamoyl phosphate(2-) + L-glutamate(1-) + 2 hydron + hydrogenphosphate | cytosol | 6.3.5.5 | BEMMPKNA_03662 and BEMMPKNA_03661 | -
arginine decarboxylase | L-argininium(1+) + hydron → agmatinium(2+) + carbon dioxide | periplasm | 4.1.1.19 | BEMMPKNA_00778 | -
aminopeptidase (pro-gly) | water + L-prolinylglycine zwitterion → glycine + L-proline | cytosol | - | BEMMPKNA_01174 or BEMMPKNA_02760 or BEMMPKNA_03811 or BEMMPKNA_03453 | -